2-Acyl-sn-glycero-3-phosphoethanolamine (N-C12:0) metabolism (SMP0697772)

Organism: Enterobacter asburiae
Category: Metabolite Pathway / Metabolic
Propagated by homology from SMP0653513

Summary
The metabolism of 1-Acyl-sn-glycero-3-phosphoethanolamine compounds represents a tightly coordinated sequence of biosynthetic and degradative processes that connect lipid metabolism with central carbon pathways such as glycolysis. The pathway typically begins with the formation of glycerol 3-phosphate, generated through the NADPH-dependent reduction of dihydroxyacetone phosphate (DHAP) by glycerol-3-phosphate dehydrogenase, linking the lipid pathway to glycolytic intermediates. This glycerol 3-phosphate then serves as a foundational scaffold for phospholipid biosynthesis. In the first acylation step, glycerol-3-phosphate acyltransferase transfers an acyl group from a corresponding acyl-CoA (such as lauroyl-, myristoyl-, or palmitoyl-CoA) to the sn-1 position, producing a lysophosphatidic acid (LysoPA) species. A second acyl chain, typically unsaturated, is added at the sn-2 position by 1-acylglycerol-3-phosphate O-acyltransferase, forming a fully acylated phosphatidic acid (PA). This PA is then activated by CDP-diglyceride synthetase using cytidine triphosphate (CTP) to yield CDP-diacylglycerol (CDP-DG), a key intermediate in the biosynthesis of phospholipids. Through the action of phosphatidylserine synthase, L-serine is incorporated to form phosphatidylserine (PS), which is subsequently decarboxylated by phosphatidylserine decarboxylase to produce phosphatidylethanolamine (PE). This PE can then undergo N-acylation of its ethanolamine headgroup, catalyzed by phospholipase A1, which transfers an additional acyl group (often saturated) from an acyl-CoA to form 1-Acyl-sn-glycero-3-phosphoethanolamine (N-acyl-PE). At this point, the N-acyl-PE molecule may function as a membrane-associated signaling or structural lipid. However, it can also be routed back into central metabolism. Glycerophosphoryl diester phosphodiesterase hydrolyzes the compound to yield 1-acyl-sn-glycerol 3-phosphate, ethanolamine, and a proton. The liberated ethanolamine is further catabolized by ethanolamine ammonia-lyase, which converts it into acetaldehyde and ammonia. Acetaldehyde is then oxidized by acetaldehyde dehydrogenase in the presence of NAD⁺ and Coenzyme A to form acetyl-CoA, a core metabolic intermediate that feeds directly into the TCA cycle or glycolysis via the acetyl-CoA.